One subsystem of Path2Models BMID000000142842, a genome-scale metabolic model of Thiocystis violascens (strain ATCC 17096 / DSM 198 / 6111): 44 reactions and 41 genes.
The model assigns no subsystems; reactions are grouped by the KEGG pathway of their KEGG reaction, so a group may be only a fragment of its pathway. Arrows are two-way because the pipeline did not curate directions.

1. ATP:UMP phosphotransferase, EC 2.7.4.14, 2.7.4.22, 2.7.4.25, 2.7.4.4
   UDP + ADP <-> ATP + UMP(2-)  (intracellular)
   Genes: Thivi_2747 or Thivi_0302

2. UMP:diphosphate phospho-alpha-D-ribosyltransferase, EC 2.4.2.9
   uracil + 5-phosphoribosyl diphosphate <-> diphosphate(3-) + UMP(2-)  (intracellular)
   Genes: Thivi_3313

3. Orotidine-5'-phosphate:diphosphate phospho-alpha-D-ribosyl-transferase, EC 2.4.2.10
   orotate + 5-phosphoribosyl diphosphate <-> diphosphate(3-) + orotidine 5'-phosphate(3-)  (intracellular)
   Genes: Thivi_3334

4. orotidine-5'-phosphate carboxy-lyase (UMP-forming), EC 4.1.1.23
   H(+) + orotidine 5'-phosphate(3-) <-> CO(2) + UMP(2-)  (intracellular)
   Genes: Thivi_0535

5. Uridine 5'-monophosphate phosphohydrolase, EC 3.1.3.1, 3.1.3.2, 3.1.3.25, 3.1.3.31, 3.1.3.5, 3.1.4.16
   H2O + UMP(2-) <-> uridine + phosphate  (intracellular)
   Genes: Thivi_0340 or Thivi_0481 or Thivi_3962

6. UDP-glucose glucophosphohydrolase, EC 3.6.1.45, 3.6.1.8, 3.6.1.9
   H2O + UDP-D-glucose(2-) <-> 2 H(+) + UMP(2-) + alpha-D-glucose 1-phosphate(2-)  (intracellular)
   Genes: Thivi_0804

7. Uridine triphosphate pyrophosphohydrolase, EC 3.1.3.31, 3.1.4.1, 3.6.1.19, 3.6.1.23, 3.6.1.8, 3.6.1.9
   H(+) + diphosphate(3-) + UMP(2-) <-> UTP (3-) + H2O  (intracellular)
   Genes: Thivi_0804 or Thivi_3328

8. UTP:RNA uridylyltransferase, EC 2.7.7.48, 2.7.7.52, 2.7.7.6
   diphosphate(3-) + A 3'-phosphopolynucleotide <-> UTP (3-) + A 3'-phosphopolynucleotide  (intracellular)
   Genes: Thivi_3323 or Thivi_4194 or Thivi_4195 or Thivi_4226

9. polyribonucleotide:phosphate uridylyltransferase, EC 2.7.7.8
   UDP + A 3'-phosphopolynucleotide <-> A 3'-phosphopolynucleotide + phosphate  (intracellular)
   Genes: Thivi_3172

10. CTP:RNA cytidylyltransferase (DNA-directed), EC 2.7.7.48, 2.7.7.6
   A 3'-phosphopolynucleotide + CTP(3-) <-> diphosphate(3-) + A 3'-phosphopolynucleotide  (intracellular)
   Genes: Thivi_3323 or Thivi_4194 or Thivi_4195 or Thivi_4226

11. polyribonucleotide:phosphate cytidylyltransferase, EC 2.7.7.8
   CDP + A 3'-phosphopolynucleotide <-> A 3'-phosphopolynucleotide + phosphate  (intracellular)
   Genes: Thivi_3172

12. Deoxycytidine triphosphate:DNA deoxynucleotidyltransferase (DNA-directed), EC 2.7.7.7
   diphosphate(3-) + DNA <-> dCTP(3-) + DNA  (intracellular)
   Genes: Thivi_0024 or Thivi_0245 or Thivi_0273 or Thivi_0984 or Thivi_1008 or Thivi_1064 or Thivi_2713 or Thivi_2842 or Thivi_3967

13. 2'-Deoxyuridine 5'-triphosphate:oxydized-thioredoxin 2'-oxidoreductase, EC 1.17.4.2
   thioredoxin + CTP(3-) <-> thioredoxin disulfide + H2O + dCTP(3-)  (intracellular)
   Genes: Thivi_1855

14. ATP:dCDP phosphotransferase, EC 2.7.4.6
   H(+) + ATP + dCDP <-> dCTP(3-) + ADP  (intracellular)
   Genes: Thivi_2731

15. dCTP aminohydrolase, EC 3.5.4.13, 3.5.4.14
   H(+) + H2O + dCTP(3-) <-> NH4(+) + dUTP(3-)  (intracellular)
   Genes: Thivi_3040

16. 2'-Deoxyuridine 5'-triphosphate:oxydized-thioredoxin 2'-oxidoreductase, EC 1.17.4.2
   thioredoxin disulfide + H2O + dUTP(3-) <-> UTP (3-) + thioredoxin  (intracellular)
   Genes: Thivi_1855

17. 2'-Deoxyuridine 5'-diphosphate:oxidized-thioredoxin 2'-oxidoreductase, EC 1.17.4.1
   thioredoxin + UDP <-> thioredoxin disulfide + H2O + dUDP  (intracellular)
   Genes: Thivi_2276 or Thivi_3117

18. ATP:dUDP phosphotransferase, EC 2.7.4.6
   H(+) + ATP + dUDP <-> dUTP(3-) + ADP  (intracellular)
   Genes: Thivi_2731

19. dUTP nucleotidohydrolase, EC 3.6.1.19, 3.6.1.23
   H2O + dUTP(3-) <-> H(+) + diphosphate(3-) + dUMP  (intracellular)
   Genes: Thivi_2717 or Thivi_3328

20. ATP:dUMP phosphotransferase, EC 2.7.4.14, 2.7.4.22, 2.7.4.25, 2.7.4.4, 2.7.4.9, 2.7.4.-
   dUDP + ADP <-> dUMP + ATP  (intracellular)
   Genes: Thivi_0023

21. 5,10-Methylenetetrahydrofolate:dUMP C-methyltransferase, EC 2.1.1.45
   (6R)-5,10-methylenetetrahydrofolate + dUMP <-> dTMP + dihydrofolate(2-)  (intracellular)
   Genes: Thivi_4329

22. ATP:dTMP phosphotransferase, EC 2.7.4.12, 2.7.4.9
   dTDP + ADP <-> dTMP + ATP  (intracellular)
   Genes: Thivi_0023

23. Thymidylate 5'-phosphohydrolase, EC 3.1.3.35, 3.1.3.5
   H2O + dTMP <-> thymidine + phosphate  (intracellular)
   Genes: Thivi_0340 or Thivi_0481 or Thivi_3962

24. deoxythymidine triphosphate:DNA deoxynucleotidyltransferase (DNA-directed), EC 2.7.7.7
   diphosphate(3-) + DNA <-> dTTP(3-) + DNA  (intracellular)
   Genes: Thivi_0024 or Thivi_0245 or Thivi_0273 or Thivi_0984 or Thivi_1008 or Thivi_1064 or Thivi_2713 or Thivi_2842 or Thivi_3967

25. ATP:dTDP phosphotransferase, EC 2.7.4.6
   H(+) + dTDP + ATP <-> dTTP(3-) + ADP  (intracellular)
   Genes: Thivi_2731

26. CTP diphosphohydrolase (diphosphate-forming), EC 3.6.1.-, 3.6.1.19, 3.6.1.8
   H2O + CTP(3-) <-> H(+) + diphosphate(3-) + CMP  (intracellular)
   Genes: Thivi_0804

27. NADPH:oxidized-thioredoxin oxidoreductase, EC 1.6.4.5, 1.8.1.9
   H(+) + thioredoxin disulfide + NADPH <-> thioredoxin + NADP(+)  (intracellular)
   Genes: Thivi_0943

28. 2'-Deoxycytidine diphosphate:oxidized-thioredoxin 2'-oxidoreductase, EC 1.17.4.1
   thioredoxin + CDP <-> thioredoxin disulfide + H2O + dCDP  (intracellular)
   Genes: Thivi_2276 or Thivi_3117

29. ATP:dCMP phosphotransferase, EC 2.7.4.14, 2.7.4.25, 2.7.4.-
   dCDP + ADP <-> dCMP(2-) + ATP  (intracellular)
   Genes: Thivi_0302

30. 2'-Deoxycytidine 5'-monophosphate phosphohydrolase, EC 3.1.3.-, 3.1.3.5
   H2O + dCMP(2-) <-> 2'-deoxycytidine + phosphate  (intracellular)
   Genes: Thivi_0340 or Thivi_0481 or Thivi_3962

31. dCDP nucleotidohydrolase, EC 3.6.1.12, 3.6.1.15, 3.6.1.19, 3.6.1.6, 3.6.1.9
   H2O + dCDP <-> H(+) + dCMP(2-) + phosphate  (intracellular)
   Genes: Thivi_0302

32. ATP:UDP phosphotransferase, EC 2.7.4.6
   H(+) + UDP + ATP <-> UTP (3-) + ADP  (intracellular)
   Genes: Thivi_2731

33. CTP aminohydrolase, EC 3.5.4.13
   H(+) + H2O + CTP(3-) <-> UTP (3-) + NH4(+)  (intracellular)
   Genes: Thivi_3040

34. UTP:ammonia ligase (ADP-forming), EC 6.3.4.2
   2 H(+) + CTP(3-) + ADP + phosphate <-> UTP (3-) + NH4(+) + ATP  (intracellular)
   Genes: Thivi_3969

35. UTP:L-glutamine amido-ligase (ADP-forming), EC 6.3.4.2
   2 H(+) + CTP(3-) + ADP + L-glutamate + phosphate <-> UTP (3-) + H2O + ATP + L-glutamine zwitterion  (intracellular)
   Genes: Thivi_3969

36. hydrogen-carbonate:L-glutamine amido-ligase (ADP-forming, carbamate-phosphorylating), EC 6.3.5.5
   H2O + 2 ATP + L-glutamine zwitterion + bicarbonate <-> 2 H(+) + carbamoyl phosphate(2-) + 2 ADP + L-glutamate + phosphate  (intracellular)
   Genes: Thivi_1769 or Thivi_1770

37. carbamoyl-phosphate:L-aspartate carbamoyltransferase, EC 2.1.3.2
   H(+) + N-carbamoyl-L-aspartate(2-) + phosphate <-> carbamoyl phosphate(2-) + L-aspartate(1-)  (intracellular)
   Genes: Thivi_3314

38. (S)-dihydroorotate:fumarate oxidoreductase, EC 1.3.98.1
   orotate + succinate(2-) <-> (S)-dihydroorotate + fumarate(2-)  (intracellular)
   Genes: Thivi_3003 or Thivi_3812

39. (S)-dihydroorotate amidohydrolase, EC 3.5.2.3
   H2O + (S)-dihydroorotate <-> H(+) + N-carbamoyl-L-aspartate(2-)  (intracellular)
   Genes: Thivi_0236 or Thivi_3315

40. (S)-dihydroorotate:quinone oxidoreductase, EC 1.3.5.2
   orotate + a quinol <-> a quinone + (S)-dihydroorotate  (intracellular)
   Genes: Thivi_3003 or Thivi_3812

41. (S)-dihydroorotate:NAD+ oxidoreductase, EC 1.3.1.14, 1.3.3.2, 1.3.99.11
   H(+) + NADH(2-) + orotate <-> (S)-dihydroorotate + NAD(+)  (intracellular)
   Genes: Thivi_3003 or Thivi_3812

42. ATP:CDP phosphotransferase, EC 2.7.4.3, 2.7.4.6
   H(+) + CDP + ATP <-> CTP(3-) + ADP  (intracellular)
   Genes: Thivi_2731

43. ATP:CMP phosphotransferase, EC 2.7.4.14, 2.7.4.25, 2.7.4.3
   CDP + ADP <-> ATP + CMP  (intracellular)
   Genes: Thivi_0302

44. Cytidine-5'-monophosphate phosphohydrolase, EC 3.1.3.1, 3.1.3.2, 3.1.3.5
   H2O + CMP <-> cytidine + phosphate  (intracellular)
   Genes: Thivi_0340 or Thivi_0481 or Thivi_3962

Subsystem: Pyrimidine metabolism